Eubacterium_rectale (ChildrenGutMicrobialGEMs): Alanine, aspartate and glutamate metabolism
Organism: an organism that the file does not name
11 reactions.

reaction | equation | compartment | EC | gene rule | PMID
rxn00262: L-Aspartic acid:oxygen oxidoreductase (deaminating) | H2O + O2 + L-Aspartate -> NH3 + Oxaloacetate + H2O2 | cytosol | 1.4.3.16 | - | -
rxn00260: L-Aspartate:2-oxoglutarate aminotransferase | L-Aspartate + 2-Oxoglutarate <-> L-Glutamate + Oxaloacetate | cytosol | 2.6.1.1 | - | -
rxn00187: L-Glutamate:ammonia ligase (ADP-forming) | ATP + L-Glutamate + NH3 -> H+ + ADP + Phosphate + L-Glutamine | cytosol | 6.3.1.2 | - | -
rxn00555: L-Glutamine:D-fructose-6-phosphate aminotransferase (hexose | D-fructose-6-phosphate + L-Glutamine <-> L-Glutamate + D-Glucosamine phosphate | cytosol | 2.6.1.16 | - | -
rxn00085: L-Glutamate:NADP+ oxidoreductase (transaminating) | NADP + 2 L-Glutamate <-> H+ + NADPH + L-Glutamine + 2-Oxoglutarate | cytosol | 1.4.1.13 | - | -
rxn00184: L-Glutamate:NADP+ oxidoreductase (deaminating) | H2O + NADP + L-Glutamate <-> H+ + NADPH + NH3 + 2-Oxoglutarate | cytosol | 1.4.1.3 | - | -
rxn00416: L-aspartate:L-glutamine amido-ligase (AMP-forming) | ATP + H2O + L-Aspartate + L-Glutamine -> PPi + L-Glutamate + AMP + L-Asparagine | cytosol | 6.3.5.4 | - | -
rxn01434: L-Citrulline:L-aspartate ligase (AMP-forming) | ATP + L-Aspartate + Citrulline <-> PPi + L-Argininosuccinate + AMP | cytosol | 6.3.4.5 | - | -
rxn00802: N-(L-Argininosuccinate) arginie-lyase | L-Argininosuccinate <-> Fumarate + L-Arginine | cytosol | 4.3.2.1 | - | -
rxn00340: L-Aspartate:ammonia ligase (AMP-forming) | ATP + L-Aspartate + NH3 -> PPi + AMP + L-Asparagine | cytosol | 6.3.1.1 | - | -
rxn00347: L-Aspartate ammonia-lyase | L-Aspartate -> Fumarate + NH3 | cytosol | 3.5.1.38 | unknown gene | -